A KEGG organism pathway
Organism: Bacillus spizizenii TU-B-10 (Prokaryotes > Bacteria > Bacilli > Bacillus)
Derived from the reference map by orthology, which does not show that the pathway is active here.

## Reactions
- D-Fructose 6-phosphate <=> D-Mannose 6-phosphate. D-Mannose 6-phosphate <=> D-Fructose 6-phosphate (R00772, EC 5.3.1.8). Catalysed by mannose-6-phosphate isomerase: GYO_0845, GYO_1505, GYO_3938.
- D-Fructose => D-Fructose 6-phosphate. ATP + D-Fructose <=> ADP + D-Fructose 6-phosphate (R00760, EC 2.7.1.4). Catalysed by fructokinase: GYO_0844, GYO_0873, GYO_2293.
- D-Fructose 6-phosphate => D-Fructose 1,6-bisphosphate. ATP + D-Fructose 6-phosphate <=> ADP + D-Fructose 1,6-bisphosphate (R00756, EC 2.7.1.11). Catalysed by 6-phosphofructokinase 1: pfkA (GYO_3172).
- D-Fructose 1,6-bisphosphate => D-Fructose 6-phosphate. D-Fructose 1,6-bisphosphate + H2O <=> D-Fructose 6-phosphate + Orthophosphate (R00762, EC 3.1.3.11). Catalysed by fructose-1,6-bisphosphatase II: glpX (GYO_4086); fructose-1,6-bisphosphatase III: GYO_4427.
- D-Fructose 1,6-bisphosphate <=> D-Glyceraldehyde 3-phosphate. D-Fructose 1,6-bisphosphate <=> Glycerone phosphate + D-Glyceraldehyde 3-phosphate (R01068, EC 4.1.2.13). Catalysed by fructose-bisphosphate aldolase, class II: fba (GYO_4090).
- D-Glyceraldehyde 3-phosphate <=> Glycerone phosphate (R01015, EC 5.3.1.1). Catalysed by triosephosphate isomerase (TIM): tpiA (GYO_3715).
- D-Fructose 1-phosphate <=> Glycerone phosphate + D-Glyceraldehyde (R02568, EC 4.1.2.13). Catalysed by fructose-bisphosphate aldolase, class II: fba.
- D-Fructose 1-phosphate => D-Fructose 1,6-bisphosphate. ATP + D-Fructose 1-phosphate <=> ADP + D-Fructose 1,6-bisphosphate (R13203, EC 2.7.1.56). Catalysed by 1-phosphofructokinase: pfkB (GYO_1775).
- D-Fructose => D-Fructose 1-phosphate. Protein N(pi)-phospho-L-histidine + D-Fructose <=> Protein histidine + D-Fructose 1-phosphate (R03232, EC 2.7.1.202). Catalysed by fructose PTS system EIIBC or EIIC component: GYO_1776; fructose PTS system EIID component: GYO_2938; fructose PTS system EIIA component: GYO_2941; fructose PTS system EIIB component: GYO_2940; fructose PTS system EIIC component: GYO_2939.
- D-Mannose => D-Mannose 6-phosphate. Protein N(pi)-phospho-L-histidine + D-Mannose <=> Protein histidine + D-Mannose 6-phosphate (R02630, EC 2.7.1.191). Catalysed by mannose PTS system EIIBCA component: GYO_1504.
- 1,4-beta-D-Mannan => D-Mannose. 1,4-beta-D-Mannan + (n-1) H2O <=> n D-Mannose (R01332, EC 3.2.1.78). Catalysed by mannan endo-1,4-beta-mannosidase: GYO_0846.
- Fructan => D-Fructose. Fructan(n+1) + H2O <=> D-Fructose + Fructan(n) (R00879, EC 3.2.1.80). Catalysed by fructan beta-fructosidase: GYO_2937.
- L-Rhamnose <=> L-Rhamnulose (R02437, EC 5.3.1.14). Catalysed by L-rhamnose isomerase: rhaA (GYO_3401).
- L-Rhamnulose => L-Rhamnulose 1-phosphate. ATP + L-Rhamnulose <=> ADP + L-Rhamnulose 1-phosphate (R03014, EC 2.7.1.5). Catalysed by rhamnulokinase: rhaB (GYO_3403).
- D-Sorbitol <=> D-Fructose. D-Sorbitol + NAD+ <=> D-Fructose + NADH + H+ (R00875, EC 1.1.1.14). Catalysed by L-iditol 2-dehydrogenase: GYO_0871.
- alpha-D-Glucose <=> D-Fructose (R00878, EC 5.3.1.5). Catalysed by xylose isomerase: xylA (GYO_2114).
- D-Allose 6-phosphate <=> D-Allulose 6-phosphate (R09030, EC 5.3.1.6). Catalysed by ribose 5-phosphate isomerase B: rpiB (GYO_4067).
- D-Mannitol 1-phosphate <=> D-Fructose 6-phosphate. D-Mannitol 1-phosphate + NAD+ <=> D-Fructose 6-phosphate + NADH + H+ (R00758, EC 1.1.1.17). Catalysed by mannitol-1-phosphate 5-dehydrogenase: GYO_0617.
- Mannitol => D-Mannitol 1-phosphate. Protein N(pi)-phospho-L-histidine + Mannitol <=> Protein histidine + D-Mannitol 1-phosphate (R02704, EC 2.7.1.197). Catalysed by mannitol PTS system EIIA component: GYO_0616; mannitol PTS system EIICBA or EIICB component: GYO_0615.

The pathway described above: Fructose and mannose metabolism - Bacillus spizizenii TU-B-10
KEGG pathway bst00051
Class: Metabolism > Carbohydrate metabolism
